Two-component system - Clostridium botulinum BKT015925
KEGG pathway cbn02020
Organism: Clostridium botulinum BKT015925 (Prokaryotes > Bacteria > Clostridia > Clostridium)
Genes are placed on KEGG's reference pathway by orthology. The organism may not use every step.
Class: Environmental Information Processing > Signal transduction

[Interactions and regulation (reference wiring, genes placed by orthology)]
  Orthophosphate is linked to CbC4_1520 [phoR] (relation type not given).
  CbC4_1520 [phoR] activates CbC4_0439 [phoB1]/CbC4_0476 [phoB1]/CbC4_1521 [phoB1] by phosphorylation.
  rpoN induces expression of CbC4_1237 [pilA].
  The complex of cheA + CbC4_0081 [mcp] group (CbC4_0081 [mcp], CbC4_0313 [mcp], CbC4_0314 [mcp], CbC4_0403 [mcp], CbC4_0496 [mcp], CbC4_0515 [mcp], CbC4_0724 [mcp], CbC4_0737 [mcp], CbC4_0765 [mcp], CbC4_1609 [mcp], CbC4_1612 [mcp], CbC4_1627 [mcp], CbC4_1629 [mcp], CbC4_1803 [mcp], CbC4_1872 [mcp], CbC4_1922 [mcp], CbC4_2117 [mcp], CbC4_2235 [mcp], CbC4_5101 [mcp]) + CbC4_1082 [cheW]/CbC4_1089 [cheW] activates CbC4_1088 [cheY], CbC4_1084 [cheB] and CbC4_1624 [cheV] by phosphorylation.
  CbC4_1084 [cheB] inhibits CbC4_0081 [mcp] group by demethylation.
  CbC4_1085 [cheR] activates CbC4_0081 [mcp] group by methylation.
  CbC4_0482 [nisK]/CbC4_6019 [nisK] activates CbC4_6018 [nisR] by phosphorylation.
  CbC4_6018 [nisR] induces expression of CbC4_0482 [nisK]/CbC4_6019 [nisK], CbC4_6018 [nisR], CbC4_6015 [nisF], CbC4_6016 [nisE] and CbC4_6017 [nisG].
  CbC4_1413 [agrC] activates CbC4_1412 [agrA] by phosphorylation.
  Pyruvate activates CbC4_0407 [pyrS].
  CbC4_0407 [pyrS] activates CbC4_0408 [pyrR] by phosphorylation.
  CbC4_1092 [flgM] inhibits CbC4_1150 [fliA].

[Genes]
  CbC4_1520: putative phosphate regulon sensor protein [K07636; EC 2.7.13.3]
  CbC4_0439: DNA-binding response regulator [K07658]
  CbC4_0476: two-component response regulator [K07658]
  CbC4_1521: two component transcriptional regulator, winged helix family [K07658]
  CbC4_1519: phosphate ABC transporter, phosphate-binding protein [K02040]
  CbC4_0148: periplasmic trypsin-like serine protease [K04771; EC 3.4.21.107]
  CbC4_0692: htrA-like serine protease (with PDZ domain) [K04771; EC 3.4.21.107]
  fliC (CbC4_1104): flagellin domain protein [K02406]
  CbC4_1124: flagellin [K02406]
  CbC4_1125: flagellin [K02406]
  CbC4_1150: RNA polymerase, sigma 28 subunit, FliA/WhiG [K02405]
  motA (CbC4_1139): chemotaxis MotA protein [K02556]
  CbC4_0146: two component transcriptional regulator, winged helix family [K07775]
  dnaA (CbC4_2546): chromosomal replication initiator protein DnaA [K02313]
  CbC4_0683: Lysyl transferase [K14205; EC 2.3.2.3]
  CbC4_0691: membrane associated histidine kinase with HAMP domain [K18345; EC 2.7.13.3]
  CbC4_0482: two-component sensor histidine kinase [K20487; EC 2.7.13.3]
  CbC4_6019: sensor histidine kinase [K20487; EC 2.7.13.3]
  CbC4_6018: Two component transcriptional (response) regulator [K20488]
  CbC4_6015: ABC transporter related protein [K20490]
  CbC4_6016: putative lantibiotic ABC transporter, permease protein [K20491]
  CbC4_6017: putative lantibiotic ABC transporter, permease protein [K20492]
  CbC4_1267: response regulator receiver protein [K07699]
  CbC4_0266: citX protein, putative [K05964; EC 2.7.7.61]
  CbC4_0627: Malate dehydrogenase (oxaloacetate-decarboxylating) [K00027; EC 1.1.1.38]
  CbC4_1415: Putative agrB-like protein, putative [K07813]
  CbC4_2158: putative argB [K07813]
  CbC4_1413: accessory gene regulator protein C, putative [K07706; EC 2.7.13.3]
  CbC4_1412: response regulator BlpR, putative [K07707]
  CbC4_0407: two-component sensor kinase [K27884; EC 2.7.13.3]
  CbC4_0408: Sensory transduction protein lytT [K27885]
  CbC4_1097: carbon storage regulator, CsrA [K03563]
  CbC4_2390: putative glutamine synthetase [K01915; EC 6.3.1.2]
  CbC4_2026: Acetate CoA-transferase alpha subunit [K01034; EC 2.8.3.8, 2.8.3.9]
  CbC4_2025: 3-oxoacid CoA-transferase, [K01035; EC 2.8.3.8, 2.8.3.9]
  CbC4_1347: acetyl-CoA acetyltransferase [K00626; EC 2.3.1.9]
  CbC4_2271: acetyl-CoA acetyltransferase [K00626; EC 2.3.1.9]
  CbC4_2339: acetyl-CoA acetyltransferase [K00626; EC 2.3.1.9]
  rpoN (CbC4_0564): RNA polymerase sigma-54 factor [K03092]
  CbC4_1237: conserved protein [K02650]
  CbC4_1085: chemotaxis protein methyltransferase CheR [K00575; EC 2.1.1.80]
  CbC4_0081: methyl-accepting chemotaxis sensory transducer [K03406]
  CbC4_0313: Membrane associated methyl-accepting chemotaxis protein with HAMP domain [K03406]
  CbC4_0314: Membrane associated methyl-accepting chemotaxis protein with HAMP domain [K03406]
  CbC4_0403: methyl-accepting chemotaxis protein [K03406]
  CbC4_0496: hypothetical protein [K03406]
  CbC4_0515: methyl-accepting chemotaxis protein BH1509, putative [K03406]
  CbC4_0724: putative methyl-accepting chemotaxis protein [K03406]
  CbC4_0737: putative methyl-accepting chemotaxis protein [K03406]
  CbC4_0765: putative methyl-accepting chemotaxis protein [K03406]
  CbC4_1609: methyl-accepting chemotaxis protein [K03406]
  CbC4_1612: methyl-accepting chemotaxis protein [K03406]
  CbC4_1627: methyl-accepting chemotaxis protein [K03406]
  CbC4_1629: methyl-accepting chemotaxis protein [K03406]
  CbC4_1803: methyl-accepting chemotaxis protein [K03406]
  CbC4_1872: putative methyl-accepting transducer [K03406]
  CbC4_1922: membrane associated methyl-accepting chemotaxis protein (with HAMP domain) [K03406]
  CbC4_2117: methyl-accepting chemotaxis protein [K03406]
  CbC4_2235: methyl-accepting chemotaxis protein, putative [K03406]
  CbC4_5101: methyl-accepting chemotaxis protein [K03406]
  CbC4_1082: chemotaxis protein CheW [K03408]
  CbC4_1089: putative chemotaxis protein CheW [K03408]
  cheA (CbC4_1086): CheA signal transduction histidine kinase [K03407; EC 2.7.13.3]
  CbC4_1088: response regulator receiver protein [K03413]
  CbC4_1084: protein-glutamate methylesterase CheB [K03412; EC 3.1.1.61, 3.5.1.44]
  CbC4_1624: putative CheW protein [K03415]
  CbC4_0335: two-component response regulator [K07720]
  CbC4_2272: UDP-N-acetylglucosamine 2-epimerase [K01791; EC 5.1.3.14]
  CbC4_1092: regulator of flagellin synthesis, FLGM [K02398]
